iCTH664 (maranasgroup/iCTH669): Purine and Pyrimidine Biosynthesis
Organism: an organism or community that the file does not name
17 reactions and 18 genes.
The model file names no subsystems; reactions are grouped by the subsystem or pathway that their identifiers have in BiGG, VMH, KEGG or MetaCyc, so a group may be only a fragment of its pathway.

1. CTP synthase (glutamine), EC 6.3.4.2
   ATP_c + L Glutamine c + H2O_c + UTP_c -> ADP_c + CTP_c + L Glutamate c + 2 H plus c + Phosphate_c  (cytosol)
   Genes: GenBank_CTP_synthase_Clo1313_2597

2. IMP dehydrogenase, EC 1.1.1.205
   H2O_c + inosine monophosphate (IMP) + NAD_c <-> H plus c + NADH_c + xanthosin 5-phosphate (XMP)  (cytosol)
   Genes: GenBank_IMP_dehydrogenase_Clo1313_1542

3. Adenylosuccinate lyase, EC 4.3.2.2
   SAICAR_c <-> AICAR_c + Fumarate_c + H plus c  (cytosol)
   Genes: GenBank_adenylosuccinate_lyase_Clo1313_1481

4. Phosphoribosylaminoimidazolecarboxamide formyltransferase, EC 2.1.2.3
   10 Formyltetrahydrofolate c + AICAR_c <-> FAICAR_c + Tetrahydrofolate_c  (cytosol)
   Genes: GenBank_phosphoribosylaminoimidazolecarboxamide_formyltransferase/IMP_cyclohydrolase_Clo1313_1012

5. IMP cyclohydrolase, EC 2.1.2.3, 3.5.4.10
   H2O_c + inosine monophosphate (IMP) <-> FAICAR_c  (cytosol)
   Genes: GenBank_phosphoribosylaminoimidazolecarboxamide_formyltransferase/IMP_cyclohydrolase_Clo1313_1012

6. Adenylsuccinate lyase, EC 4.3.2.2
   Adenylosuccinate_c <-> AMP_c + Fumarate_c  (cytosol)
   Genes: GenBank_adenylosuccinate_lyase_Clo1313_1481

7. Phosphoribosylaminoimidazole carboxylase (mutase rxn), EC 5.4.99.18
   5 phosphoribosyl 5 carboxyaminoimidazole c + H plus c -> 5 Phosphoribosyl 4 carboxy 5 aminoimidazole c  (cytosol)
   Genes: GenBank_phosphoribosylaminoimidazole_carboxylase,_catalytic_subunit_Clo1313_1008

8. Phosphoribosylaminoimidazolesuccinocarboxamide synthase, EC 6.3.2.6
   5 Phosphoribosyl 4 carboxy 5 aminoimidazole c + L Aspartate c + ATP_c -> SAICAR_c + ADP_c + H plus c + Phosphate_c  (cytosol)
   Genes: GenBank_phosphoribosylaminoimidazole__succinocarboxamide_synthase_Clo1313_0426 or GenBank_imidazole_glycerol_phosphate_synthase,_glutamine_amidotransferase_subunit_Clo1313_0427 or GenBank_imidazoleglycerol_phosphate_synthase,_cyclase_subunit_Clo1313_0429

9. Orotidine-5'-phosphate decarboxylase, EC 4.1.1.23
   H plus c + Orotidylic acid c -> CO2_c + UMP_c  (cytosol)
   Genes: GenBank_orotidine_5'__phosphate_decarboxylase_Clo1313_1266

10. Orotate phosphoribosyltransferase, EC 2.4.2.10
   H plus c + Orotidylic acid c + PPi_c <-> Orotate_c + 5-Phospho-alpha-D-ribose 1-diphosphate  (cytosol)

11. Glutamine phosphoribosyldiphosphate amidotransferase, EC 2.4.2.14
   L Glutamine c + H2O_c + 5-Phospho-alpha-D-ribose 1-diphosphate -> L Glutamate c + H plus c + PPi_c + 5 Phosphoribosylamine c  (cytosol)
   Genes: GenBank_amidophosphoribosyltransferase_Clo1313_1009

12. GMP synthase, EC 6.3.4.1, 6.3.5.2
   ATP_c + NH3_c + xanthosin 5-phosphate (XMP) -> AMP_c + GMP_c + 2 H plus c + PPi_c  (cytosol)
   Genes: GenBank_GMP_synthase,_large_subunit_Clo1313_1846

13. GMP synthase, EC 6.3.5.2
   ATP_c + L Glutamine c + H2O_c + xanthosin 5-phosphate (XMP) -> AMP_c + L Glutamate c + GMP_c + 2 H plus c + PPi_c  (cytosol)
   Genes: GenBank_GMP_synthase,_large_subunit_Clo1313_1846

14. Aspartate carbamoyltransferase, EC 2.1.3.2
   L Aspartate c + Carbamoylphosphate_c -> N Carbamoyl L aspartate c + H plus c + Phosphate_c  (cytosol)
   Genes: GenBank_aspartate_carbamoyltransferase_Clo1313_1264

15. Phosphoribosylglycinamide formyltransferase, EC 2.1.2.2
   10 Formyltetrahydrofolate c + GAR_c -> N Formyl GAR c + H plus c + Tetrahydrofolate_c  (cytosol)
   Genes: GenBank_phosphoribosylglycinamide_formyltransferase_Clo1313_1011

16. Phosphoribosylformylglycinamidine synthase, EC 6.3.5.3
   ATP_c + N Formyl GAR c + L Glutamine c + H2O_c -> ADP_c + 5 Phosphoribosylformylglycinamidine c + L Glutamate c + H plus c + Phosphate_c  (cytosol)
   Genes: GenBank_phosphoribosylformylglycinamidine_synthase_Clo1313_1683 or GenBank_hypothetical_protein_Clo1313_2654 or GenBank_hypothetical_protein_Clo1313_0605

17. Phosphoribosylaminoimidazole synthase, EC 6.3.3.1
   ATP_c + 5 Phosphoribosylformylglycinamidine c -> ADP_c + AIR_c + H plus c + Phosphate_c  (cytosol)
   Genes: GenBank_phosphoribosylformylglycinamidine_cyclo__ligase_Clo1313_1010 or GenBank_AIR_synthase_related_protein_domain_protein_Clo1313_1154

Genes: GenBank_CTP_synthase_Clo1313_2597, GenBank_amidophosphoribosyltransferase_Clo1313_1009, GenBank_adenylosuccinate_lyase_Clo1313_1481, GenBank_phosphoribosylaminoimidazolecarboxamide_formyltransferase/IMP_cyclohydrolase_Clo1313_1012, GenBank_IMP_dehydrogenase_Clo1313_1542, GenBank_GMP_synthase,_large_subunit_Clo1313_1846, GenBank_aspartate_carbamoyltransferase_Clo1313_1264, GenBank_phosphoribosylformylglycinamidine_cyclo__ligase_Clo1313_1010, GenBank_AIR_synthase_related_protein_domain_protein_Clo1313_1154, GenBank_phosphoribosylglycinamide_formyltransferase_Clo1313_1011, GenBank_phosphoribosylformylglycinamidine_synthase_Clo1313_1683, GenBank_hypothetical_protein_Clo1313_2654, GenBank_hypothetical_protein_Clo1313_0605, GenBank_phosphoribosylaminoimidazole__succinocarboxamide_synthase_Clo1313_0426, GenBank_imidazole_glycerol_phosphate_synthase,_glutamine_amidotransferase_subunit_Clo1313_0427, GenBank_imidazoleglycerol_phosphate_synthase,_cyclase_subunit_Clo1313_0429, GenBank_phosphoribosylaminoimidazole_carboxylase,_catalytic_subunit_Clo1313_1008, GenBank_orotidine_5'__phosphate_decarboxylase_Clo1313_1266